Drug metabolism in Clostridium clostridioforme CM201
Subsystem of AGORA2 Clostridium clostridioforme CM201, a genome-scale metabolic model of Clostridium clostridioforme CM201, version 2.01. It holds 174 reactions and 6 genes.

reaction | equation | compartment | EC | gene rule | PMID
1-hydroxy S-ibuprofen beta-glucuronidase | 1-hydroxy S-ibuprofen-glucuronide + Water → 1-hydroxy S-ibuprofen + D-glucuronate + proton | cytosol | - | 999410.3.2698_56.peg | -
1-OH-midazolam-glucuronide beta-glucuronidase | 1-OH-midazolam-glucuronide + Water → 1-OH-midazolam + D-glucuronate | cytosol | - | 999410.3.2698_56.peg | -
2-hydroxy-atorvastatin-acyl-glucuronide beta-glucuronidase | 2-hydroxy-atorvastatin-acyl-glucuronide + Water → 2-hydroxy-atorvastatin-acid / ortho-hydroxy-atorvastatin acid + D-glucuronate + proton | cytosol | - | 999410.3.2698_56.peg | -
2-hydroxy-atorvastatin-lactone-glucuronide beta-glucuronidase | 2-hydroxy-atorvastatin-lactone-glucuronide + Water → 2-hydroxy-atorvastatin-lactone / ortho-hydroxy-atorvastatin lactone + D-glucuronate | cytosol | - | 999410.3.2698_56.peg | -
2-hydroxy-S-ibuprofen beta-glucuronidase | 2-hydroxy S-ibuprofen-glucuronide + Water → 2-hydroxy-S-ibuprofen + D-glucuronate + proton | cytosol | - | 999410.3.2698_56.peg | -
2-Hydroxy Carbamazepine Glucuronide beta-glucuronidase | 2-Hydroxy Carbamazepine Glucuronide + Water → 2-Hydroxycarbamazepine + D-glucuronate | cytosol | - | 999410.3.2698_56.peg | -
2-Hydroxymetronidazole Glucuronide beta-glucuronidase | 2-Hydroxymetronidazole Glucuronide + Water → 2-Hydroxymetronidazole + D-glucuronate | cytosol | - | 999410.3.2698_56.peg | -
3-hydroxy S-ibuprofen beta-glucuronidase | 3-hydroxy S-ibuprofen-glucuronide + Water → 3-hydroxy S-ibuprofen + D-glucuronate + proton | cytosol | - | 999410.3.2698_56.peg | -
3-Hydroxy Carbamazepine Glucuronide beta-glucuronidase | 3-Hydroxy Carbamazepine Glucuronide + Water → 3-Hydroxycarbamazepine + D-glucuronate | cytosol | - | 999410.3.2698_56.peg | -
3-Hydroxydesloratadine Glucuronide beta-glucuronidase | 3-Hydroxydesloratadine Glucuronide + Water → 3-Hydroxydesloratadine + D-glucuronate | cytosol | - | 999410.3.2698_56.peg | -
3-Hydroxy N-Desethylamiodarone Glucuronide (3-Hydroxy_MDEA_Glc) (M15) beta-glucuronidase | 3-Hydroxy N-Desethylamiodarone Glucuronide (3-Hydroxy_MDEA_Glc) (M15) + Water → 3-Hydroxy N-Desethylamiodarone (3-Hydroxy_MDEA) (M8) + D-glucuronate | cytosol | - | 999410.3.2698_56.peg | -
3-Hydroxymorphinan O-Glucuronide beta-glucuronidase | 3-Hydroxymorphinan O-Glucuronide + Water → 3-Hydroxymorphinan + D-glucuronate | cytosol | - | 999410.3.2698_56.peg | -
4-Dehydroxytempol 1-O-Glucuronide beta-glucuronidase | 4-Dehydroxytempol 1-O-Glucuronide + Water → 4-Dehydroxytempol + D-glucuronate + proton | cytosol | - | 999410.3.2698_56.peg | -
4-OH-midazolam-glucuronide beta-glucuronidase | 4-OH-midazolam-glucuronide + Water → 4-OH-midazolam + D-glucuronate | cytosol | - | 999410.3.2698_56.peg | -
4-Hydroxydiclofenac Glucuronide beta-glucuronidase | 4-Hydroxydiclofenac Glucuronide + Water → 4-Hydroxydiclofenac + D-glucuronate + proton | cytosol | - | 999410.3.2698_56.peg | -
4-Hydroxybenzyl Ketoprofen Glucuronide beta-glucuronidase | 4-Hydroxybenzyl Ketoprofen Glucuronide + Water → 4-Hydroxybenzyl Ketoprofen + D-glucuronate + proton | cytosol | - | 999410.3.2698_56.peg | -
4-Hydroxy Levamisole Glucuronide beta-glucuronidase | 4-Hydroxy Levamisole Glucuronide + Water → 4-Hydroxy Levamisole (M1) + D-glucuronate | cytosol | - | 999410.3.2698_56.peg | -
4-Hydroxymethamphetamine Glucuronide beta-glucuronidase | 4-Hydroxymethamphetamine Glucuronide + Water → 4-Hydroxymethamphetamine + D-glucuronate + proton | cytosol | - | 999410.3.2698_56.peg | -
4-Hydroxypropranolol Glucuronide beta-glucuronidase | 4-Hydroxypropranolol Glucuronide + Water → 4-Hydroxypropanolol + D-glucuronate | cytosol | - | 999410.3.2698_56.peg | -
4-Hydroxy Triazolam Glucuronide beta-glucuronidase | 4-Hydroxy Triazolam Glucuronide + Water → 4-Hydroxytriazolam + D-glucuronate | cytosol | - | 999410.3.2698_56.peg | -
4-Hydroxyvoriconazole Glucuronide beta-glucuronidase | 4-Hydroxyvoriconazole Glucuronide + Water → 4-Hydroxyvoriconazole + D-glucuronate + proton | cytosol | - | 999410.3.2698_56.peg | -
5-hydroxy-fluvastatin-glucuronide beta-glucuronidase | 5-hydroxy-fluvastatin-glucuronide + Water → 5-hydroxy-fluvastatin + D-glucuronate | cytosol | - | 999410.3.2698_56.peg | -
5-Hydroxy-Sulfapyridine-O-Glucuronide beta-glucuronidase | 5-Hydroxy-Sulfapyridine-O-Glucuronide + Water → 5-Hydroxy-Sulfapyridine + D-glucuronate + proton | cytosol | - | 999410.3.2698_56.peg | -
6-beta-OH-gliclazide-glucuronide beta-glucuronidase | 6-beta-OH-gliclazide-glucuronide + Water → 6-beta-OH-gliclazide + D-glucuronate | cytosol | - | 999410.3.2698_56.peg | -
6-hydroxy-fluvastatin-glucuronide beta-glucuronidase | 6-hydroxy-fluvastatin-glucuronide + Water → 6-hydroxy-fluvastatin + D-glucuronate | cytosol | - | 999410.3.2698_56.peg | -
7-beta-OH-gliclazide beta-glucuronidase | 7-beta-OH-gliclazide-glucuronide + Water → 7-beta-OH-gliclazide + D-glucuronate | cytosol | - | 999410.3.2698_56.peg | -
7-hydroxy-Efavirenz Glucuronide beta-glucuronidase | 7-hydroxy-Efavirenz Glucuronide + Water → 7-hydroxy-Efavirenz + D-glucuronate + proton | cytosol | - | 999410.3.2698_56.peg | -
8 14-Dihydroxyefavirenz Glucuronide beta-glucuronidase | 8,14-Dihydroxyefavirenz Glucuronide + Water → 8,14-Dihydroxyefavirenz + D-glucuronate + proton | cytosol | - | 999410.3.2698_56.peg | -
8-hydroxy-Efavirenz Glucuronide beta-glucuronidase | 8-hydroxy-Efavirenz Glucuronide + Water → 8-hydroxy-Efavirenz + D-glucuronate + proton | cytosol | - | 999410.3.2698_56.peg | -
Acetaminophen glucuronide beta-glucuronidase | Acetaminophen glucuronide + Water → acetaminophen/ paracetamol + D-glucuronate | cytosol | - | 999410.3.2698_56.peg | -
Acetaminophen Glucuronide beta-glucuronidase | Acetaminophen Glucuronide + Water → acetaminophen/ paracetamol + D-glucuronate | cytosol | - | 999410.3.2698_56.peg | -
Acetyl 4-Aminobenzoylglycine Glucuronide beta-glucuronidase | Acetyl 4-Aminobenzoylglycine Glucuronide + Water → Acetyl 4-Aminobenzoylglycine + D-glucuronate | cytosol | - | 999410.3.2698_56.peg | -
4-Hydroxyalprazolam Glucuronide beta-glucuronidase | 4-Hydroxyalprazolam Glucuronide + Water → 4-Hydroxyalprazolam + D-glucuronate | cytosol | - | 999410.3.2698_56.peg | -
Alpha-Hydroxyalprazolam Glucuronide beta-glucuronidase | Alpha-Hydroxyalprazolam Glucuronide + Water → Alpha-Hydroxyalprazolam + D-glucuronate | cytosol | - | 999410.3.2698_56.peg | -
Desmethylalfentanil Glucuronide (AM14 Glucuronide) beta-glucuronidase | Desmethylalfentanil Glucuronide (AM14 Glucuronide) + Water → Desmethylalfentanil (AM14) + D-glucuronate + proton | cytosol | - | 999410.3.2698_56.peg | -
AM1c-glucuronide (cyclosporine) beta-glucuronidase | AM1c-glucuronide (cyclosporine) + Water → AM1c (cyclosporine) + D-glucuronate | cytosol | - | 999410.3.2698_56.peg | -
N-(4-Hydroxyphenyl)Propanamide Glucuronide (AM5 Glucuronide) beta-glucuronidase | N-(4-Hydroxyphenyl)Propanamide Glucuronide (AM5 Glucuronide) + Water → N-(4-Hydroxyphenyl)Propanamide (AM5) + D-glucuronate + proton | cytosol | - | 999410.3.2698_56.peg | -
Desmethylnoralfentanil Glucuronide (AM6 Glucuronide) beta-glucuronidase | Desmethylnoralfentanil Glucuronide (AM6 Glucuronide) + Water → Desmethylnoralfentanil (AM6) + D-glucuronate + proton | cytosol | - | 999410.3.2698_56.peg | -
Carboxylamiodarone Glucuronide (M19) beta-glucuronidase | Carboxylamiodarone Glucuronide (M19) + Water → Carboxylamiodarone (M12) + D-glucuronate + proton | cytosol | - | 999410.3.2698_56.peg | -
Amiodarone Glucuronide (M16) beta-glucuronidase | Amiodarone Glucuronide (M16) + Water → Amiodarone + D-glucuronate + proton | cytosol | - | 999410.3.2698_56.peg | -
Amantadine M6 Glucuronide beta-glucuronidase | Amantadine M6 Glucuronide + Water → Oxidation Product Of M3 M6 + D-glucuronate | cytosol | - | 999410.3.2698_56.peg | -
4-Aminobenzoylglycine Glucuronide beta-glucuronidase | 4-Aminobenzoylglycine Glucuronide + Water → 4-Aminobenzoylglycine + D-glucuronate | cytosol | - | 999410.3.2698_56.peg | -
atorvastatin-acyl-glucuronide / G2 beta-glucuronidase | atorvastatin-acyl-glucuronide / G2 → atorvastatin-lactone + D-glucuronate | cytosol | - | 999410.3.2698_56.peg | -
atorvastatin-ether-glucuronide -G1 beta-glucuronidase | atorvastatin-ether-glucuronide -G1 + 2 Water → atorvastatin-acid + 2 D-glucuronate | cytosol | - | 999410.3.2698_56.peg | -
atorvastatin-lactone-ether-glucuronide / G3 beta-glucuronidase | atorvastatin-lactone-ether-glucuronide / G3 + Water → atorvastatin-lactone + D-glucuronate | cytosol | - | 999410.3.2698_56.peg | -
Bis-(P-Hydroxy-Phenyl)-Pyridyl-2-Methane Glucuronide beta-glucuronidase | Bis-(P-Hydroxy-Phenyl)-Pyridyl-2-Methane Glucuronide + Water → (Bis-(P-Hydroxyphenyl)-Pyridyl-2-Methane + D-glucuronate + proton | cytosol | - | 999410.3.2698_56.peg | -
BILR M10 beta-glucuronidase | BILR M10 + Water → BILR 355 + D-glucuronate + proton | cytosol | - | 999410.3.2698_56.peg | -
BILR M12 beta-glucuronidase | BILR M12 + Water → BILR M7 + D-glucuronate + proton | cytosol | - | 999410.3.2698_56.peg | -
BILR M15 beta-glucuronidase | BILR M15 + Water → BILR M14 + D-glucuronate + proton | cytosol | - | 999410.3.2698_56.peg | -
BILR M16 beta-glucuronidase | BILR M16 + Water → BILR 355 + D-glucuronate + proton | cytosol | - | 999410.3.2698_56.peg | -
Bosentan Glucuronide beta-glucuronidase | Bosentan Glucuronide + Water → Bosentan + D-glucuronate + proton | cytosol | - | 999410.3.2698_56.peg | -
Benzoic Acid Glucuronide beta-glucuronidase | Benzoic Acid Glucuronide + Water → benzoate + D-glucuronate + proton | cytosol | - | 999410.3.2698_56.peg | -
S-carboxy ibuprofen beta-glucuronidase | S-carboxy ibuprofen glucuronide + Water → S-carboxy ibuprofen + D-glucuronate + proton | cytosol | - | 999410.3.2698_56.peg | -
Carbamazepine Glucuronide beta-glucuronidase | Carbamazepine Glucuronide + Water → Carbamazepine + D-glucuronate | cytosol | - | 999410.3.2698_56.peg | -
CD6168 Glucuronide beta-glucuronidase | CD6168 Glucuronide + Water → CD6168 + D-glucuronate + 2 proton | cytosol | - | 999410.3.2698_56.peg | -
Chloramphenicol 3-Glucuronide beta-glucuronidase | Chloramphenicol 3-Glucuronide + Water → Chloramphenicol + D-glucuronate | cytosol | - | 999410.3.2698_56.peg | -
Chloramphenicol Microbiota nitroreduction | Chloramphenicol + proton + Nicotinamide adenine dinucleotide phosphate - reduced ⇌ Water + Nicotinamide adenine dinucleotide phosphate + Nitrosochloramphenicol | cytosol | - | 999410.3.1693.peg or 999410.3.2629.peg or 999410.3.3330.peg or 999410.3.644.peg | -
Carboxycelecoxib Glucuronide beta-glucuronidase | Carboxycelecoxib Glucuronide + Water → Carboxycelecoxib + D-glucuronate + proton | cytosol | - | 999410.3.2698_56.peg | -
Celecoxib Glucuronide beta-glucuronidase | Celecoxib Glucuronide + Water → Celecoxib + D-glucuronate | cytosol | - | 999410.3.2698_56.peg | -
Clopidogrel Acyl-Beta-D-Glucuronide beta-glucuronidase | Clopidogrel Acyl-Beta-D-Glucuronide + Water → Clopidogrel Carboxylic Acid + D-glucuronate | cytosol | - | 999410.3.2698_56.peg | -
cerivastatin-M1-glucuronide beta-glucuronidase | cerivastatin-M1-glucuronide + Water → cerivastatin-M1 + D-glucuronate | cytosol | - | 999410.3.2698_56.peg | -
cerivastatin-M23-glucuronide beta-glucuronidase | cerivastatin-M23-glucuronide + Water → cerivastatin-M23 + D-glucuronate | cytosol | - | 999410.3.2698_56.peg | -
Clonazepam Microbiota nitroreduction | Clonazepam + 3 proton + 3 Nicotinamide adenine dinucleotide phosphate - reduced ⇌ 7-Aminoclonazepam + 2 Water + 3 Nicotinamide adenine dinucleotide phosphate | cytosol | - | 999410.3.1693.peg or 999410.3.2629.peg or 999410.3.3330.peg or 999410.3.644.peg | -
Deaminated Amiodarone Glucuronide (M14) beta-glucuronidase | Deaminated Amiodarone Glucuronide (M14) + Water → Deaminated Amiodarone (M5) + D-glucuronate | cytosol | - | 999410.3.2698_56.peg | -
Diclofenac Acyl Glucuronide beta-glucuronidase | Diclofenac Acyl Glucuronide + Water → Diclofenac + D-glucuronate + proton | cytosol | - | 999410.3.2698_56.peg | -
Di-N-Desethylamiodarone Glucuronide Conjugate (DDEA_Glc) beta-glucuronidase | Di-N-Desethylamiodarone Glucuronide Conjugate (DDEA_Glc) + Water → Di-N-Desethylamiodarone (DDEA) + D-glucuronate | cytosol | - | 999410.3.2698_56.peg | -
Desmethylastemozole Glucuronide beta-glucuronidase | Desmethylastemozole Glucuronide + Water → Desmethylastemizole + D-glucuronate | cytosol | - | 999410.3.2698_56.peg | -
Cytidine Deaminase (Gemcitabine) | Gemcitabine + Water + proton → 2,2-Difluorodeoxyuridine + Ammonium | cytosol | - | 999410.3.2821.peg | -
Digoxin 16-Glucuronide beta-glucuronidase | Digoxin 16-Glucuronide + Water → Digoxin + D-glucuronate + proton | cytosol | - | 999410.3.2698_56.peg | -
Deleobuvir Glucuronide beta-glucuronidase | Deleobuvir Glucuronide + Water → Deleobuvir + D-glucuronate + 2 proton | cytosol | - | 999410.3.2698_56.peg | -
Donepezil Metabolite M11 beta-glucuronidase | Donepezil Metabolite M11 + Water → 6-O-Desmethyldonepezil + D-glucuronate | cytosol | - | 999410.3.2698_56.peg | -
Donepezil Metabolite M12 beta-glucuronidase | Donepezil Metabolite M12 + Water → 5-O-Desmethyl Donepezil + D-glucuronate | cytosol | - | 999410.3.2698_56.peg | -
Donepezil Metabolite M13 beta-glucuronidase | Donepezil Metabolite M13 + Water → Donepezil Metabolite M9 + D-glucuronate | cytosol | - | 999410.3.2698_56.peg | -
Donepezil Metabolite M14 beta-glucuronidase | Donepezil Metabolite M14 + Water → Donepezil Metabolite M9 + D-glucuronate | cytosol | - | 999410.3.2698_56.peg | -
Etravarine Dihydroxylated Glucuronide beta-glucuronidase | Etravarine Dihydroxylated Glucuronide + Water → Etravarine Dihydroxylated (M4, M5, M6) + D-glucuronate + proton | cytosol | - | 999410.3.2698_56.peg | -
Dihydroxyvoriconazole Glucuronide beta-glucuronidase | Dihydroxyvoriconazole Glucuronide + Water → Dihydroxyvoriconazole + D-glucuronate + proton | cytosol | - | 999410.3.2698_56.peg | -
Dextrorphan O-Glucuronide beta-glucuronidase | Dextrorphan O-Glucuronide + Water → Dextrorphan + D-glucuronate + proton | cytosol | - | 999410.3.2698_56.peg | -
Efavirenz Glucuronide beta-glucuronidase | Efavirenz Glucuronide + Water → Efavirenz + D-glucuronate + proton | cytosol | - | 999410.3.2698_56.peg | -
Eltrombopag Glucuronide (M2) beta-glucuronidase | Eltrombopag Glucuronide (M2) + Water → Eltrombopag + D-glucuronate + proton | cytosol | - | 999410.3.2698_56.peg | -
Eltrombopag M4 (Glucuronide Conjugate) beta-glucuronidase | Eltrombopag M4 (Glucuronide Conjugate) + Water → D-glucuronate + proton + Sb_Y (Intermediate Of M4) | cytosol | - | 999410.3.2698_56.peg | -
Estradiol-17-glucuronide beta-glucuronidase | 17beta-estradiol 3-glucosiduronic acid + Water → Estradiol c + D-glucuronate + proton | cytosol | - | 999410.3.2698_56.peg | -
Estriol-16-glucuronide beta-glucuronidase | 16-Glucuronide-estriol + Water → Estriol c + D-glucuronate + proton | cytosol | - | 999410.3.2698_56.peg | -
Estrone-3-glucuronide beta-glucuronidase | estrone 3-glucosiduronic acid + Water → Estrone cytosol + D-glucuronate + proton | cytosol | - | 999410.3.2698_56.peg | -
Ezetimibe Glucuronide beta-glucuronidase | Ezetimibe Glucuronide + Water → Ezetimibe + D-glucuronate | cytosol | - | 999410.3.2698_56.peg | -
fluvstatin-glucuronide beta-glucuronidase | fluvstatin-glucuronide + Water → fluvastatin + D-glucuronate | cytosol | - | 999410.3.2698_56.peg | -
des-isopropyl-dihydro-fluvastatin-tetranor-glucuronide beta-glucuronidase | des-isopropyl-dihydro-fluvastatin-tetranor-glucuronide + Water → des-isopropyl-dihydro-fluvastatin-tetranor + D-glucuronate | cytosol | - | 999410.3.2698_56.peg | -
Galantamine Glucuronide beta-glucuronidase | Galantamine Glucuronide + Water → D-glucuronate + Galantamine | cytosol | - | 999410.3.2698_56.peg | -
Gemfibrozil 1-O-Beta-Glucuronide beta-glucuronidase | Gemfibrozil 1-O-Beta-Glucuronide + Water → D-glucuronate + Gemfibrozil + proton | cytosol | - | 999410.3.2698_56.peg | -
M3 Glucuronide beta-glucuronidase | M3 Glucuronide + Water → D-glucuronate + Gemfibrozil M3 (Benzoic Acid Metabolite) + proton | cytosol | - | 999410.3.2698_56.peg | -
M2 Glucuronide beta-glucuronidase | M2 Glucuronide + Water → D-glucuronate + Gemfibrozil M2 (Benzyl Alcohol Metabolite) + proton | cytosol | - | 999410.3.2698_56.peg | -
M1 Glucuronide beta-glucuronidase | M1 Glucuronide + Water → D-glucuronate + Gemfibrozil M1 (4-Ring Hydroxylated Metabolite) + proton | cytosol | - | 999410.3.2698_56.peg | -
glucuronide-thiomethyl-acetaminophen conjugate beta-glucuronidase | glucuronide-thiomethyl-acetaminophen conjugate + Water → D-glucuronate + thiomethyl-conjugate-acetaminophen | cytosol | - | 999410.3.2698_56.peg | -
Hesperetin 3 7-Diglucuronide beta-glucuronidase | Water + Hesperetin 3,7-Diglucuronide → D-glucuronate + Hesperetin 7-O-Glucuronide (Aglycone Of Hesperidin) | cytosol | - | 999410.3.2698_56.peg | -
Hesperetin 7-O-Glucuronide (Aglycone Of Hesperidin) beta-glucuronidase | Water + Hesperetin 7-O-Glucuronide (Aglycone Of Hesperidin) → D-glucuronate + Hesperetin | cytosol | - | 999410.3.2698_56.peg | -
Hesperetin 3 7-Diglucuronide beta-glucuronidase | Water + Hesperetin 3,7-Diglucuronide → D-glucuronate + Hesperetin 3-O-Glucuronide (Aglycone Of Hesperidin) | cytosol | - | 999410.3.2698_56.peg | -
Hesperetin 3-O-Glucuronide (Aglycone Of Hesperidin) beta-glucuronidase | Water + Hesperetin 3-O-Glucuronide (Aglycone Of Hesperidin) → D-glucuronate + Hesperetin | cytosol | - | 999410.3.2698_56.peg | -
Hesperetin 3-O-Glucuronide 7-Sulfate beta-glucuronidase | Water + Hesperetin 3-O-Glucuronide 7-Sulfate → D-glucuronate + proton + Hesperetin 7-O-Sulfate | cytosol | - | 999410.3.2698_56.peg | -
Hesperetin 7-O-Glucuronide 3-Sulfate beta-glucuronidase | Water + Hesperetin 7-O-Glucuronide 3-Sulfate → D-glucuronate + proton + Hesperetin 3-O-Sulfate | cytosol | - | 999410.3.2698_56.peg | -
ibuprofen acyl glucuronide beta-glucuronidase | Water + ibuprofen acyl glucuronide → D-glucuronate + proton + ibuprofen-S | cytosol | - | 999410.3.2698_56.peg | -
Indomethacin Glucuronide beta-glucuronidase | Water + Indomethacin Glucuronide → D-glucuronate + proton + Indomethacin | cytosol | - | 999410.3.2698_56.peg | -
Indanyl Glucuronide M1 beta-glucuronidase | Water + Indanyl Glucuronide M1 → D-glucuronate + proton + Indinavir | cytosol | - | 999410.3.2698_56.peg | -
Isosorbide 5-Mononitrate 2-Beta-D-Glucuronide beta-glucuronidase | Water + Isosorbide 5-Mononitrate 2-Beta-D-Glucuronide → D-glucuronate + Isosorbide 5-Mononitrate | cytosol | - | 999410.3.2698_56.peg | -
Ketoprofen Glucuronide beta-glucuronidase | Water + Ketoprofen Glucuronide → D-glucuronate + proton + Ketoprofen (2-(3-Benzoylphenyl)Propionic Acid) | cytosol | - | 999410.3.2698_56.peg | -
Losartan-N1-glucuronide beta-glucuronidase | Water + Losartan-N1-glucuronide → D-glucuronate + proton + Losartan | cytosol | - | 999410.3.2698_56.peg | -
Losartan-M4 (glucuronide derivative) beta-glucuronidase | Water + Losartan-M4 (glucuronide derivative) → D-glucuronate + proton + Losartan-E3174/ losartan-M6 | cytosol | - | 999410.3.2698_56.peg | -
Losartan-N2-glucuronide / Losartan-M7 beta-glucuronidase | Water + Losartan-N2-glucuronide / Losartan-M7 → D-glucuronate + proton + Losartan | cytosol | - | 999410.3.2698_56.peg | -
Midazolam-glucuronide beta-glucuronidase | Water + Midazolam-Glucuronide → D-glucuronate + proton + Midazolam | cytosol | - | 999410.3.2698_56.peg | -
Midazolam Glucuronide beta-glucuronidase | Water + Midazolam Glucuronide → D-glucuronate + Midazolam | cytosol | - | 999410.3.2698_56.peg | -
Misonidazole Glucuronide beta-glucuronidase | Water + Misonidazole Glucuronide → D-glucuronate + Misonidazole | cytosol | - | 999410.3.2698_56.peg | -
Morphine 3-Glucuronide beta-glucuronidase | Water + Morphine 3-Glucuronide → D-glucuronate + proton + Morphine | cytosol | - | 999410.3.2698_56.peg | -
Morphine 6-Glucuronide beta-glucuronidase | Water + Morphine 6-Glucuronide → D-glucuronate + proton + Morphine | cytosol | - | 999410.3.2698_56.peg | -
Metronidazole Beta-D-Glucuronide beta-glucuronidase | Water + Metronidazole Beta-D-Glucuronide → D-glucuronate + Metronidazole | cytosol | - | 999410.3.2698_56.peg | -
Nisoldipine (M5) Glucuronide beta-glucuronidase | Water + Nisoldipine (M5) Glucuronide → D-glucuronate + proton + Nisoldipine (M5) | cytosol | - | 999410.3.2698_56.peg | -
Norverapamil Glucuronide beta-glucuronidase | Water + proton + Norverapamil Glucuronide → D-glucuronate + Norverapamil | cytosol | - | 999410.3.2698_56.peg | -
Nitrazepam Microbiota nitroreduction | 3 proton + 3 Nicotinamide adenine dinucleotide phosphate - reduced + Nitrazepam, Benzalin, Neozepam ⇌ 7-Amino Nitrozepam + 2 Water + 3 Nicotinamide adenine dinucleotide phosphate | cytosol | - | 999410.3.1693.peg or 999410.3.2629.peg or 999410.3.3330.peg or 999410.3.644.peg | -
N-Hydroxylated Phenacetin Glucuronide beta-glucuronidase | N-Hydroxylated Phenacetin Glucuronide + Water → N-Hydroxylated Phenacetin + D-glucuronate | cytosol | - | 999410.3.2698_56.peg | -
O-Desmethylepigalantamine Glucuronide beta-glucuronidase | Water + O-Desmethylepigalantamine Glucuronide → D-glucuronate + O-Desmethylepigalantamine | cytosol | - | 999410.3.2698_56.peg | -
O-Desmethylgalantamine Glucuronide beta-glucuronidase | Water + O-Desmethylgalantamine Glucuronide → D-glucuronate + O-Desmethylgalantamine | cytosol | - | 999410.3.2698_56.peg | -
Etravarine Monohydroxylated Glucuronide (M7) beta-glucuronidase | Water + Etravarine Monohydroxylated Glucuronide (M7) → D-glucuronate + proton + Etravarine Monohydroxylated (M1, M2, M3) | cytosol | - | 999410.3.2698_56.peg | -
Phenobarbital O-Glucuronide beta-glucuronidase | Water + Phenobarbital O-Glucuronide → D-glucuronate + P-Hydroxyphenobarbital | cytosol | - | 999410.3.2698_56.peg | -
3-(3-Hydroxyphenyl)Propionate Glucuronide beta-glucuronidase | Water + 3-(3-Hydroxyphenyl)Propionate Glucuronide → D-glucuronate + p-hydroxyphenylpropionic acid | cytosol | - | 999410.3.2698_56.peg | -
Phenacetin Glucuronide beta-glucuronidase | Water + Phenacetin Glucuronide → N-Hydroxylated Phenacetin + D-glucuronate | cytosol | - | 999410.3.2698_56.peg | -
Probenecid Acyl Beta-D-Glucuronide beta-glucuronidase | Water + Probenecid Acyl Beta-D-Glucuronide → D-glucuronate + proton + Probenecid | cytosol | - | 999410.3.2698_56.peg | -
Prontosil Glucuronide beta-glucuronidase | Water + Prontosil Glucuronide → D-glucuronate + Prontosil | cytosol | - | 999410.3.2698_56.peg | -
Propranolol Glucuronide beta-glucuronidase | Water + Propranolol Glucuronide → D-glucuronate + Propranolol | cytosol | - | 999410.3.2698_56.peg | -
Paroxetine Mii Glucuronide beta-glucuronidase | Water + Paroxetine Mii Glucuronide → D-glucuronate + proton + Paroxetine Mii | cytosol | - | 999410.3.2698_56.peg | -
Paroxetine Mi Glucuronide beta-glucuronidase | Water + Paroxetine Mi Glucuronide → D-glucuronate + proton + Paroxetine Mi | cytosol | - | 999410.3.2698_56.peg | -
pitavastatin-glucuronide beta-glucuronidase | 2 Water + pitavastatin-glucuronide → 2 D-glucuronate + 2 proton + pitavastatin | cytosol | - | 999410.3.2698_56.peg | -
pravastatin glucuronide beta-glucuronidase | Water + pravastatin glucuronide → D-glucuronate + pravastatin | cytosol | - | 999410.3.2698_56.peg | -
Lactam N-Glucuronide Of R406 beta-glucuronidase | Water + Lactam N-Glucuronide Of R406 → D-glucuronate + proton + R406 | cytosol | - | 999410.3.2698_56.peg | -
Glucuronide R529 beta-glucuronidase | Water + Glucuronide R529 → D-glucuronate + proton + R529 | cytosol | - | 999410.3.2698_56.peg | -
Regorafenib-glucuronide beta-glucuronidase | Water + regorafenib-N-ß-glucuronide → D-glucuronate + proton + Regorafenib | cytosol | - | 999410.3.2698_56.peg | -
Repaglinide Acyl-Beta-D-Glucuronide beta-glucuronidase | Water + Repaglinide Acyl-Beta-D-Glucuronide → D-glucuronate + proton + Repaglinide | cytosol | - | 999410.3.2698_56.peg | -
SKF 104557 Carbamyl Glucuronide beta-glucuronidase | Water + SKF 104557 Carbamyl Glucuronide → Carbon dioxide + D-glucuronate + proton + SKF 104557 (N-Despropyl Ropinirole) | cytosol | - | 999410.3.2698_56.peg | -
SKF 96990 Glucuronide beta-glucuronidase | Water + SKF 96990 Glucuronide → D-glucuronate + SKF 96990 | cytosol | - | 999410.3.2698_56.peg | -
SKF 89124 Glucuronide beta-glucuronidase | Water + SKF 89124 Glucuronide → D-glucuronate + Hydroxy Ropinirole | cytosol | - | 999410.3.2698_56.peg | -
rosuvastatin-glucuronide beta-glucuronidase | 2 Water + rosuvastatin-glucuronide → 2 D-glucuronate + 2 proton + rosuvastatin | cytosol | - | 999410.3.2698_56.peg | -
R-6-Hydroxywarfarin Glucuronate beta-glucuronidase | R-6-Hydroxywarfarin Glucuronate + Water → R-6-Hydroxywarfarin + D-glucuronate + 2 proton | cytosol | - | 999410.3.2698_56.peg | -
R-7-Hydroxy Warfarin Glucuronate beta-glucuronidase | R-7-Hydroxy Warfarin Glucuronate + Water → R-7-Hydroxywarfarin + D-glucuronate + 2 proton | cytosol | - | 999410.3.2698_56.peg | -
R-8-Hydroxywarfarin Glucuronate beta-glucuronidase | R-8-Hydroxywarfarin Glucuronate + Water → R-8-Hydroxywarfarin + D-glucuronate + 2 proton | cytosol | - | 999410.3.2698_56.peg | -
SCH 488128 beta-glucuronidase | Water + SCH 488128 → Ezetimibe + D-glucuronate | cytosol | - | 999410.3.2698_56.peg | -
SCH 57871 Glucuronide beta-glucuronidase | Water + SCH 57871 Glucuronide → D-glucuronate + SCH 57871 | cytosol | - | 999410.3.2698_56.peg | -
Nw 1689 Acyl Glucuronide beta-glucuronidase | Water + Nw 1689 Acyl Glucuronide → D-glucuronate + proton + Nw 1689 (N-Dealkylated Safinamide) | cytosol | - | 999410.3.2698_56.peg | -
Sulfathiazole Glucuronide beta-glucuronidase | Water + Sulfathiazole Glucuronide → D-glucuronate + Sulfathiazole | cytosol | - | 999410.3.2698_56.peg | -
simvastatin-acyl-glucuronide beta-glucuronidase | Water + simvastatin-acyl-glucuronide → D-glucuronate + proton + simvastatin dihydroxy acid form | cytosol | - | 999410.3.2698_56.peg | -
2-Sulfamoylacetylphenol Glucuronide beta-glucuronidase | Water + 2-Sulfamoylacetylphenol Glucuronide → D-glucuronate + proton + 2-Sulfamoylacetylphenol | cytosol | - | 999410.3.2698_56.peg | -
SN38 glucuronide beta-glucuronidase | Water + SN38 glucuronide → D-glucuronate + proton + SN-38 | cytosol | - | 999410.3.2698_56.peg | -
Sulfinpyrazone Glucuronide beta-glucuronidase | Water + Sulfinpyrazone Glucuronide → D-glucuronate + Sulfinpyrazone | cytosol | - | 999410.3.2698_56.peg | -
Sulfinpyrazone Sulfone Glucuronide beta-glucuronidase | Water + Sulfinpyrazone Sulfone Glucuronide → D-glucuronate + Sulfinpyrazone Sulfone | cytosol | - | 999410.3.2698_56.peg | -
Sitagliptin M3 (Ether Glucuronide Conjugate Of A Hydroxylated Derivative) beta-glucuronidase | Water + Sitagliptin M3 (Ether Glucuronide Conjugate Of A Hydroxylated Derivative) → D-glucuronate + Sitagliptin | cytosol | - | 999410.3.2698_56.peg | -
Sitagliptin M4 (N-Carbomyl Glucuronide Conjugate) beta-glucuronidase | Water + proton + Sitagliptin M4 (N-Carbomyl Glucuronide Conjugate) → Carbon dioxide + D-glucuronate + Sitagliptin | cytosol | - | 999410.3.2698_56.peg | -
S-4-Hydroxywarfarin Glucuronate beta-glucuronidase | S-4-Hydroxywarfarin Glucuronate + Water → S-4-Hydroxywarfarin + D-glucuronate + 2 proton | cytosol | - | 999410.3.2698_56.peg | -
S-6-Hydroxywarfarin Glucuronate beta-glucuronidase | S-6-Hydroxywarfarin Glucuronate + Water → S-6-Hydroxywarfarin + D-glucuronate + 2 proton | cytosol | - | 999410.3.2698_56.peg | -
N-(2-Methyl-3-Chlorophenyl)-Anthranilic Acid beta-glucuronidase | Water + N-(2-Methyl-3-Chlorophenyl)-Anthranilic Acid → D-glucuronate + proton + Tolfenamic Acid | cytosol | - | 999410.3.2698_56.peg | -
Troglitazone Glucuronide beta-glucuronidase | Water + Troglitazone Glucuronide → D-glucuronate + Troglitazone | cytosol | - | 999410.3.2698_56.peg | -
N-(2-Hydroxymethyl-3-Chlorophenyl)-Anthranilic Acid beta-glucuronidase | Water + N-(2-Hydroxymethyl-3-Chlorophenyl)-Anthranilic Acid → D-glucuronate + proton + Tolfenamic Acid 2 | cytosol | - | 999410.3.2698_56.peg | -
N-(2-Hydroxymethyl-3-Chloro-4-Hydroxyphenyl)-Anthranilic Acid beta-glucuronidase | Water + N-(2-Hydroxymethyl-3-Chloro-4-Hydroxyphenyl)-Anthranilic Acid → D-glucuronate + proton + Tolfenamic Acid 2A | cytosol | - | 999410.3.2698_56.peg | -
N-(2-Formyl-3-Chlorophenyl) Anthranilic Acid beta-glucuronidase | Water + N-(2-Formyl-3-Chlorophenyl) Anthranilic Acid → D-glucuronate + proton + Tolfenamic Acid 3 | cytosol | - | 999410.3.2698_56.peg | -
Tolfenamic Acid M4A beta-glucuronidase | Water + Tolfenamic Acid M4A → D-glucuronate + proton + Tolfenamic Acid 1A | cytosol | - | 999410.3.2698_56.peg | -
N-(2-Methyl-3- Chloro-4-Hydroxyphenyl)-Anthranilic Acid beta-glucuronidase | Water + N-(2-Methyl-3- Chloro-4-Hydroxyphenyl)-Anthranilic Acid → D-glucuronate + proton + Tolfenamic Acid 1A | cytosol | - | 999410.3.2698_56.peg | -
Tolfenamic Acid M5A beta-glucuronidase | Water + Tolfenamic Acid M5A → D-glucuronate + Tolfenamic Acid 1B | cytosol | - | 999410.3.2698_56.peg | -
Tolfenamic Acid M5B beta-glucuronidase | Water + Tolfenamic Acid M5B → D-glucuronate + N-(2-Methyl-3-Chloro-5-Hydroxyphenyl)-Anthranilic Acid | cytosol | - | 999410.3.2698_56.peg | -
N-(2-Methyl-3-Chloro-5-Hydroxyphenyl)-Anthranilic Acid beta-glucuronidase | Water + N-(2-Methyl-3-Chloro-5-Hydroxyphenyl)-Anthranilic Acid → D-glucuronate + proton + Tolfenamic Acid 1B | cytosol | - | 999410.3.2698_56.peg | -
N-(2-Carboxy-3-Chlorophenyl)-Anthranilic Acid beta-glucuronidase | Water + N-(2-Carboxy-3-Chlorophenyl)-Anthranilic Acid → D-glucuronate + proton + Tolfenamic Acid 4 | cytosol | - | 999410.3.2698_56.peg | -
N-(2-Methyl-3-Chloro-4-Metoxyphenyl)-Anthranilic Acid beta-glucuronidase | Water + N-(2-Methyl-3-Chloro-4-Metoxyphenyl)-Anthranilic Acid → D-glucuronate + proton + Tolfenamic Acid 1X | cytosol | - | 999410.3.2698_56.peg | -
Telmisartan Glucuronide beta-glucuronidase | Water + Telmisartan Glucuronide → D-glucuronate + proton + Telmisartan | cytosol | - | 999410.3.2698_56.peg | -
Tolcapone N-Acetyl Amino Glucuronide beta-glucuronidase | Water + Tolcapone N-Acetyl Amino Glucuronide → D-glucuronate + Tolcapone N-Acetyl Amino Metabolite | cytosol | - | 999410.3.2698_56.peg | -
Tolcapone Amine Glucuronide beta-glucuronidase | Water + Tolcapone Amine Glucuronide → D-glucuronate + Tolcapone Amine Derivative | cytosol | - | 999410.3.2698_56.peg | -
Tolcapone 3-Beta-D-Glucuronide beta-glucuronidase | Water + Tolcapone 3-Beta-D-Glucuronide → D-glucuronate + Tolcapone | cytosol | - | 999410.3.2698_56.peg | -
Tempol 1-O-Glucuronide And 4-O-Glucoside beta-glucuronidase | Water + Tempol 1-O-Glucuronide And 4-O-Glucoside → D-glucuronate + proton + Tempol 4-O-Glucoside | cytosol | - | 999410.3.2698_56.peg | -
Tempol 4-O-Glucuronide beta-glucuronidase | Water + Tempol 4-O-Glucuronide → D-glucuronate + proton + Tempol Hydroxylamine | cytosol | - | 999410.3.2698_56.peg | -
thiomethyl-sulphoxide-acetaminophen-glucuronide beta-glucuronidase | Water + thiomethyl-sulphoxide-acetaminophen-glucuronide → D-glucuronate + thiomethyl-sulphoxide-conjugate-acetaminophen | cytosol | - | 999410.3.2698_56.peg | -
Eltrombopag M3 (Glucuronide Conjugate) beta-glucuronidase | 2 S-Adenosyl-L-homocysteine + Eltrombopag M3 (Glucuronide Conjugate) + 4 proton + 2 Nicotinamide adenine dinucleotide - reduced → 2 S-Adenosyl-L-methionine + D-glucuronate + 2 Nicotinamide adenine dinucleotide + Sb-611855 (Intermediate Of M3) | cytosol | - | 999410.3.2698_56.peg | -
glucuronide-conjugate of 3-methoxy-acetaminophen beta-glucuronidase | S-Adenosyl-L-methionine + glucuronide-conjugate of 3-methoxy-acetaminophen + Water → 3-methoxy-acetaminophen + S-Adenosyl-L-homocysteine + D-glucuronate + proton | cytosol | - | 999410.3.2698_56.peg | -

Genes: 999410.3.2698_56.peg, 999410.3.1693.peg, 999410.3.2629.peg, 999410.3.3330.peg, 999410.3.644.peg, 999410.3.2821.peg